Cardiolipin Biosynthesis CL(18:2(9Z,12Z)/16:0/20:4(5Z,8Z,11Z,14Z)/18:0) (SMP0656774)

Organism: Rattus norvegicus
Category: Metabolite Pathway / Metabolic
Propagated by homology from SMP0216953

Description
Cardiolipin (CL) is an important component of the inner mitochondrial membrane where it constitutes about 20% of the total lipid composition. It is essential for the optimal function of numerous enzymes that are involved in mitochondrial energy metabolism (Wikipedia). Cardiolipin biosynthesis occurs mainly in the mitochondria, but there also exists an alternative synthesis route for CDP-diacylglycerol that takes place in the endoplasmic reticulum. This second route may supplement this pathway. All membrane-localized enzymes are coloured dark green in the image. First, dihydroxyacetone phosphate (or glycerone phosphate) from glycolysis is used by the cytosolic enzyme glycerol-3-phosphate dehydrogenase [NAD(+)] to synthesize sn-glycerol 3-phosphate. Second, the mitochondrial outer membrane enzyme glycerol-3-phosphate acyltransferase esterifies an acyl-group to the sn-1 position of sn-glycerol 3-phosphate to form 1-acyl-sn-glycerol 3-phosphate (lysophosphatidic acid or LPA). Third, the enzyme 1-acyl-sn-glycerol-3-phosphate acyltransferase converts LPA into phosphatidic acid (PA or 1,2-diacyl-sn-glycerol 3-phosphate) by esterifying an acyl-group to the sn-2 position of the glycerol backbone. PA is then transferred to the inner mitochondrial membrane to continue cardiolipin synthesis. Fourth, magnesium-dependent phosphatidate cytidylyltransferase catalyzes the conversion of PA into CDP-diacylglycerol. Fifth, CDP-diacylglycerol--glycerol-3-phosphate 3-phosphatidyltransferase synthesizes phosphatidylglycerophosphate (PGP). Sixth, phosphatidylglycerophosphatase and protein-tyrosine phosphatase dephosphorylates PGP to form phosphatidylglycerol (PG). Last, cardiolipin synthase catalyzes the synthesis of cardiolipin by transferring a phosphatidyl group from a second CDP-diacylglycerol to PG. It requires a divalent metal cation cofactor.

References
PMID 15057822, PMID 22673903, PMID 15489334, PMID 15632090